Folate Metabolism in an organism or community that the file does not name
Subsystem of 123 (SBRG/bigg_models), a genome-scale metabolic model of an organism or community that the file does not name. It holds 9 reactions and 10 genes.

1. Glycolaldehyde dehydrogenase, EC 1.2.1.21
   NAD+ + Glycolaldehyde + H2O => Glycolate + NADH + 2 H+  (cytosol)
   Genes: EC55989_1546

2. Aminomethyltransferase, EC 2.1.2.10
   H+ + 5-Formyltetrahydrofolate => 5,10-Methenyltetrahydrofolate + H2O  (cytosol)
   Genes: EC55989_3199

3. Methenyltetrahydrofolate cyclohydrolase, EC 1.5.1.15, 3.5.4.9
   5,10-Methenyltetrahydrofolate + H2O <=> H+ + 10-Formyltetrahydrofolate  (cytosol)
   Genes: EC55989_0543

4. Formyltetrahydrofolate deformylase, EC 3.5.1.10
   H2O + 10-Formyltetrahydrofolate => Formate + 5,6,7,8-Tetrahydrofolate + H+  (cytosol)
   Genes: EC55989_1327

5. Formate-tetrahydrofolate ligase, EC 6.3.4.3
   Formate + 5,6,7,8-Tetrahydrofolate + ATP => 10-Formyltetrahydrofolate + ADP + Phosphate  (cytosol)

6. Glycine Cleavage System, EC 1.4.4.2, 1.8.1.4, 2.1.2.10
   NAD+ + 5,6,7,8-Tetrahydrofolate + Glycine => CO2 + 5,10-Methylenetetrahydrofolate + NADH + Ammonium  (cytosol)
   Genes: EC55989_3191 and EC55989_3190 and EC55989_3192 and EC55989_0109

7. Methylenetetrahydrofolate dehydrogenase (NADP), EC 1.5.1.5
   NADP+ + 5,10-Methylenetetrahydrofolate <=> NADPH + 5,10-Methenyltetrahydrofolate  (cytosol)
   Genes: EC55989_0543

8. Tetrahydrofolate aminomethyltransferase, EC 2.1.2.10
   H2O + 5,10-Methenyltetrahydrofolate => H+ + 5-Formyltetrahydrofolate  (cytosol)
   Genes: EC55989_2837

9. 5,10-methylenetetrahydrofolate reductase (NADH), EC 1.5.1.20
   5,10-Methylenetetrahydrofolate + 2 H+ + NADH => NAD+ + 5-Methyltetrahydrofolate  (cytosol)
   Genes: EC55989_4424

Genes: EC55989_3199, EC55989_1327, EC55989_1546, EC55989_3191, EC55989_3190, EC55989_3192, EC55989_0109, EC55989_0543, EC55989_4424, EC55989_2837